Pathway: Arginine and proline metabolism - Rhizobium sp. N1341
KEGG pathway rhn00330
Organism: Rhizobium sp. N1341 (Prokaryotes > Bacteria > Alphaproteobacteria > Rhizobium)
Genes are placed on KEGG's reference pathway by orthology. The organism may not use every step.
Class: Metabolism > Amino acid metabolism

Proline biosynthesis, glutamate => proline (module M00015, complete in this genome)
1. L-Glutamate => L-Glutamyl 5-phosphate. ATP + L-Glutamate <=> ADP + L-Glutamyl 5-phosphate (R00239, EC 2.7.2.11). Catalysed by glutamate 5-kinase: proB (AMJ98_CH04301).
2. L-Glutamyl 5-phosphate => L-Glutamate 5-semialdehyde. L-Glutamate 5-semialdehyde + Orthophosphate + NADP+ <=> L-Glutamyl 5-phosphate + NADPH + H+ (R03313, EC 1.2.1.41). Catalysed by glutamate-5-semialdehyde dehydrogenase: proA (AMJ98_CH04302).
3. L-Glutamate 5-semialdehyde <=> (S)-1-Pyrroline-5-carboxylate. L-Glutamate 5-semialdehyde <=> (S)-1-Pyrroline-5-carboxylate + H2O (R03314). Non-enzymatic.
4. (S)-1-Pyrroline-5-carboxylate <=> L-Proline. L-Proline + NADP+ <=> (S)-1-Pyrroline-5-carboxylate + NADPH + H+ (R01251, EC 1.5.1.2). Catalysed by pyrroline-5-carboxylate reductase: proC (AMJ98_CH03171), AMJ98_PE00509.

Polyamine biosynthesis, arginine => ornithine => putrescine (module M00134, complete in this genome)
1. L-Arginine => L-Ornithine. L-Arginine + H2O <=> L-Ornithine + Urea (R00551, EC 3.5.3.1). Catalysed by arginase: arcB (AMJ98_CH04077).
2. L-Ornithine => Putrescine. L-Ornithine <=> Putrescine + CO2 (R00670, EC 4.1.1.17). Catalysed by ornithine decarboxylase: AMJ98_CH03860.

Proline degradation, proline => glutamate (module M00970, complete in this genome)
1. L-Proline => (S)-1-Pyrroline-5-carboxylate. L-Proline + Quinone <=> (S)-1-Pyrroline-5-carboxylate + Hydroquinone (R01253, EC 1.5.5.2). Catalysed by RHH-type transcriptional regulator, proline utilization regulon repressor / proline dehydrogenase / delta 1-pyrroline-5-carboxylate dehydrogenase: putA (AMJ98_PE00466).
2. (S)-1-Pyrroline-5-carboxylate <=> L-Glutamate 5-semialdehyde. L-Glutamate 5-semialdehyde <=> (S)-1-Pyrroline-5-carboxylate + H2O (R03314). Non-enzymatic.
3. L-Glutamate 5-semialdehyde => L-Glutamate. L-Glutamate 5-semialdehyde + NADP+ + H2O <=> L-Glutamate + NADPH + H+ (R13148, EC 1.2.1.88). Catalysed by RHH-type transcriptional regulator, proline utilization regulon repressor / proline dehydrogenase / delta 1-pyrroline-5-carboxylate dehydrogenase: putA.

Proline metabolism (module M00972, partly present)
1. L-Ornithine <=> L-Glutamate 5-semialdehyde. L-Ornithine + 2-Oxoglutarate <=> L-Glutamate 5-semialdehyde + L-Glutamate (R00667, EC 2.6.1.13). Catalysed by ornithine--oxo-acid transaminase: rocD (AMJ98_CH04078).
2. L-Glutamate 5-semialdehyde <=> (S)-1-Pyrroline-5-carboxylate. L-Glutamate 5-semialdehyde <=> (S)-1-Pyrroline-5-carboxylate + H2O (R03314). Non-enzymatic.
3. (S)-1-Pyrroline-5-carboxylate <=> L-Proline. L-Proline + NAD+ <=> (S)-1-Pyrroline-5-carboxylate + NADH + H+ (R01248, EC 1.5.1.2). Catalysed by pyrroline-5-carboxylate reductase: proC, AMJ98_PE00509. Alternatively: Reaction R01251 (proC, AMJ98_PE00509), as in step 4 of module M00015.
4. L-Proline => (S)-1-Pyrroline-5-carboxylate. Reaction R01253 (putA), as in step 1 of module M00970.

GABA biosynthesis, prokaryotes, putrescine => GABA (module M00136, partly present)
1. Putrescine => gamma-L-Glutamylputrescine. Reaction R07414. No gene is listed for this step.
2. gamma-L-Glutamylputrescine => gamma-Glutamyl-gamma-aminobutyraldehyde. gamma-L-Glutamylputrescine + H2O + Oxygen <=> gamma-Glutamyl-gamma-aminobutyraldehyde + Ammonia + Hydrogen peroxide (R07415, EC 1.4.3.-). Catalysed by gamma-glutamylputrescine oxidase: ordL (AMJ98_CH00744).
3. gamma-Glutamyl-gamma-aminobutyraldehyde => 4-(L-gamma-Glutamylamino)butanoate. gamma-Glutamyl-gamma-aminobutyraldehyde + NAD+ + H2O <=> 4-(L-gamma-Glutamylamino)butanoate + NADH + H+ (R07417, EC 1.2.1.99). Catalysed by 4-(gamma-glutamylamino)butanal dehydrogenase: AMJ98_PE00473. Alternatively: gamma-Glutamyl-gamma-aminobutyraldehyde + NADP+ + H2O <=> 4-(L-gamma-Glutamylamino)butanoate + NADPH + H+ (R07418, EC 1.2.1.99). Catalysed by 4-(gamma-glutamylamino)butanal dehydrogenase: AMJ98_PE00473.
4. 4-(L-gamma-Glutamylamino)butanoate => 4-Aminobutanoate. Reaction R07419. No gene is listed for this step.

GABA biosynthesis, eukaryotes, putrescine => GABA (module M00135, partly present)
1. Putrescine => N-Acetylputrescine. Reaction R01156. No gene is listed for this step.
2. N-Acetylputrescine => N4-Acetylaminobutanal. N-Acetylputrescine + H2O + Oxygen <=> N4-Acetylaminobutanal + Ammonia + Hydrogen peroxide (R04025, EC 1.4.3.4). Catalysed by monoamine oxidase: AMJ98_PD00419.
3. N4-Acetylaminobutanal => 4-Acetamidobutanoate. N4-Acetylaminobutanal + NAD+ + H2O <=> 4-Acetamidobutanoate + NADH + H+ (R05050, EC 1.2.1.3). Catalysed by aldehyde dehydrogenase (NAD+): AMJ98_PE00437, AMJ98_PE00461.
4. 4-Acetamidobutanoate => 4-Aminobutanoate. Reaction R01987. No gene is listed for this step.

Further reactions
Agmatine => Putrescine. Agmatine + H2O <=> Putrescine + Urea (R01157, EC 3.5.3.11). Catalysed by agmatinase: speB-1 (AMJ98_CH01598).
Octopine => L-Arginine. Octopine + H2O + Acceptor <=> L-Arginine + Pyruvate + Reduced acceptor (R12707). Catalysed by octopine oxidase subunit A: ooxA (AMJ98_PE00458); octopine oxidase subunit B: ooxB (AMJ98_PE00456).
4-Aminobutyraldehyde => 4-Aminobutanoate. 4-Aminobutyraldehyde + NADP+ + H2O <=> 4-Aminobutanoate + NADPH + H+ (R01986, EC 1.2.1.3). Catalysed by aldehyde dehydrogenase (NAD+): AMJ98_PE00437, AMJ98_PE00461.
4-Aminobutyraldehyde => 4-Aminobutanoate. 4-Aminobutyraldehyde + NAD+ + H2O <=> 4-Aminobutanoate + NADH + H+ (R02549, EC 1.2.1.19, 1.2.1.3). Catalysed by aldehyde dehydrogenase (NAD+): AMJ98_PE00437, AMJ98_PE00461; aminobutyraldehyde dehydrogenase: prr (AMJ98_CH03896).
Putrescine => 4-Aminobutyraldehyde. Putrescine + Pyruvate <=> 4-Aminobutyraldehyde + L-Alanine (R08714, EC 2.6.1.113). Catalysed by putrescine---pyruvate transaminase: AMJ98_CH01354.
Creatinine <=> Creatine. Creatinine + H2O <=> Creatine (R01884, EC 3.5.2.10). Catalysed by creatinine amidohydrolase: AMJ98_CH02092, AMJ98_CH03852.
Creatinine => N-Methylhydantoin. Creatinine + H2O <=> N-Methylhydantoin + Ammonia (R02922, EC 3.5.4.21). Catalysed by cytosine/creatinine deaminase: AMJ98_CH02087, codA (AMJ98_PE00212).
N-Methylhydantoin <=> N-Carbamoylsarcosine. ATP + N-Methylhydantoin + 2 H2O <=> ADP + Orthophosphate + N-Carbamoylsarcosine (R03187, EC 3.5.2.14). Catalysed by N-methylhydantoinase A: AMJ98_CH02033; N-methylhydantoinase B: AMJ98_CH02034.
L-Glutamate 5-semialdehyde => L-Glutamate. L-Glutamate 5-semialdehyde + NAD+ + H2O <=> L-Glutamate + NADH + H+ (R00245, EC 1.2.1.88). Catalysed by RHH-type transcriptional regulator, proline utilization regulon repressor / proline dehydrogenase / delta 1-pyrroline-5-carboxylate dehydrogenase: putA.
(S)-1-Pyrroline-5-carboxylate => L-Glutamate. (S)-1-Pyrroline-5-carboxylate + NAD+ + 2 H2O <=> L-Glutamate + NADH + H+ (R00707, EC 1.2.1.88). Catalysed by RHH-type transcriptional regulator, proline utilization regulon repressor / proline dehydrogenase / delta 1-pyrroline-5-carboxylate dehydrogenase: putA.
L-1-Pyrroline-3-hydroxy-5-carboxylate => Hydroxyproline. Hydroxyproline + NAD+ <=> L-1-Pyrroline-3-hydroxy-5-carboxylate + NADH + H+ (R03291, EC 1.5.1.2). Catalysed by pyrroline-5-carboxylate reductase: proC, AMJ98_PE00509.
L-1-Pyrroline-3-hydroxy-5-carboxylate => Hydroxyproline. Hydroxyproline + NADP+ <=> L-1-Pyrroline-3-hydroxy-5-carboxylate + NADPH + H+ (R03293, EC 1.5.1.2). Catalysed by pyrroline-5-carboxylate reductase: proC, AMJ98_PE00509.
L-4-Hydroxyglutamate semialdehyde => L-erythro-4-Hydroxyglutamate. L-erythro-4-Hydroxyglutamate + NADH + H+ <=> L-4-Hydroxyglutamate semialdehyde + NAD+ + H2O (R05051, EC 1.2.1.88). Catalysed by RHH-type transcriptional regulator, proline utilization regulon repressor / proline dehydrogenase / delta 1-pyrroline-5-carboxylate dehydrogenase: putA.
L-erythro-4-Hydroxyglutamate => (4R)-4-Hydroxy-2-oxoglutarate. L-erythro-4-Hydroxyglutamate + 2-Oxoglutarate <=> (4R)-4-Hydroxy-2-oxoglutarate + L-Glutamate (R05052, EC 2.6.1.1). Catalysed by aspartate aminotransferase: AMJ98_CH02031.
L-erythro-4-Hydroxyglutamate => (4R)-4-Hydroxy-2-oxoglutarate. D-Aspartate + (4R)-4-Hydroxy-2-oxoglutarate <=> Oxaloacetate + L-erythro-4-Hydroxyglutamate (R05053, EC 2.6.1.21). Catalysed by D-alanine transaminase: dat (AMJ98_CH02039).
L-1-Pyrroline-3-hydroxy-5-carboxylate => L-erythro-4-Hydroxyglutamate. L-1-Pyrroline-3-hydroxy-5-carboxylate + NAD+ + 2 H2O <=> L-erythro-4-Hydroxyglutamate + NADH + H+ (R04444, EC 1.2.1.88). Catalysed by RHH-type transcriptional regulator, proline utilization regulon repressor / proline dehydrogenase / delta 1-pyrroline-5-carboxylate dehydrogenase: putA.
L-1-Pyrroline-3-hydroxy-5-carboxylate => L-erythro-4-Hydroxyglutamate. L-1-Pyrroline-3-hydroxy-5-carboxylate + NADP+ + 2 H2O <=> L-erythro-4-Hydroxyglutamate + NADPH + H+ (R04445, EC 1.2.1.88). Catalysed by RHH-type transcriptional regulator, proline utilization regulon repressor / proline dehydrogenase / delta 1-pyrroline-5-carboxylate dehydrogenase: putA.
Peptide => L-Proline. Peptide + H2O <=> L-Proline + Peptide (R00135, EC 3.4.11.5). Catalysed by proline iminopeptidase: pip-1 (AMJ98_CH01467), pip-2 (AMJ98_CH02260).

Other genes on the map
aatA-1 (AMJ98_CH03153): aspartate aminotransferase
aatA-2 (AMJ98_PB00254): aspartate aminotransferase

Modules complete in this genome
Polyamine biosynthesis, arginine => ornithine => putrescine (M00134)
Proline biosynthesis, glutamate => proline (M00015)
Proline degradation, proline => glutamate (M00970)
